One subsystem of Astrocyte with PAP GSMM (SchroederLabWSU/ecMMU1868-TPS), a genome-scale metabolic model of Mus musculus: 6163 reactions and 291 genes (part 23 of 38).

3303. Transport of AlaLysThr, Extracellular
   Alanyl-Lysine-Threonine [extracellular] + Proton [extracellular] + 0.815631 prot_Q8VEK9 [cytoplasm] → Alanyl-Lysine-Threonine [cytoplasm] + Proton [cytoplasm]
   Genes: Slc15a2

3304. Transport of AlaLysThr, Extracellular (reversible)
   Alanyl-Lysine-Threonine [cytoplasm] + Proton [cytoplasm] + 0.815631 prot_Q8VEK9 [cytoplasm] → Alanyl-Lysine-Threonine [extracellular] + Proton [extracellular]
   Genes: Slc15a2

3305. Aldosterone transport
   Aldosterone [cytoplasm] → Aldosterone [extracellular]
   MetaNetX MNXR95763

3306. Aldosterone transport (reversible)
   Aldosterone [extracellular] → Aldosterone [cytoplasm]
   MetaNetX MNXR95763

3307. Allantoin irreversible uniport
   Allantoin [extracellular] → Allantoin [cytoplasm]
   MetaNetX MNXR95771

3308. Allantoin irreversible uniport (reversible)
   Allantoin [cytoplasm] → Allantoin [extracellular]
   MetaNetX MNXR95771

3309. Assumed Passive Diffusion into Extracellular Space
   S-Adenosylmethioninamine [cytoplasm] → S-Adenosylmethioninamine [extracellular]

3310. Assumed Passive Diffusion into Extracellular Space (reversible)
   S-Adenosylmethioninamine [extracellular] → S-Adenosylmethioninamine [cytoplasm]

3311. Transport of S-Adenosyl-L-Methionine, Paracellular Transport
   S-Adenosyl-L-Methionine [cytoplasm] → S-Adenosyl-L-Methionine [extracellular]

3312. Transport of S-Adenosyl-L-Methionine, Paracellular Transport (reversible)
   S-Adenosyl-L-Methionine [extracellular] → S-Adenosyl-L-Methionine [cytoplasm]

3313. Secretion of 19-Hydroxyandrost-4-Ene-3, 17-Dione
   19-Hydroxyandrost-4-Ene-3,17-Dione [cytoplasm] → 19-Hydroxyandrost-4-Ene-3,17-Dione [extracellular]

3314. Secretion of 19-Hydroxyandrost-4-Ene-3, 17-Dione (reversible)
   19-Hydroxyandrost-4-Ene-3,17-Dione [extracellular] → 19-Hydroxyandrost-4-Ene-3,17-Dione [cytoplasm]

3315. Androsterone transport
   Androsterone [extracellular] → Androsterone [cytoplasm]
   MetaNetX MNXR95838

3316. Androsterone transport (reversible)
   Androsterone [cytoplasm] → Androsterone [extracellular]
   MetaNetX MNXR95838

3317. Transport of anthranilate
   Anthranilate [extracellular] → Anthranilate [cytoplasm]
   MetaNetX MNXR95845

3318. Transport of anthranilate (reversible)
   Anthranilate [cytoplasm] → Anthranilate [extracellular]
   MetaNetX MNXR95845

3319. Xenobiotic transport
   Antipyrine [extracellular] → Antipyrine [cytoplasm]
   MetaNetX MNXR95847

3320. Xenobiotic transport (reversible)
   Antipyrine [cytoplasm] → Antipyrine [extracellular]
   MetaNetX MNXR95847

3321. Xenobiotic transport
   Alpha-Pinene Oxide [extracellular] → Alpha-Pinene Oxide [cytoplasm]
   MetaNetX MNXR95884

3322. Xenobiotic transport (reversible)
   Alpha-Pinene Oxide [cytoplasm] → Alpha-Pinene Oxide [extracellular]
   MetaNetX MNXR95884

3323. Xenobiotic transport
   (+)-Alpha-Pinene [extracellular] → (+)-Alpha-Pinene [cytoplasm]
   MetaNetX MNXR95896

3324. Xenobiotic transport (reversible)
   (+)-Alpha-Pinene [cytoplasm] → (+)-Alpha-Pinene [extracellular]
   MetaNetX MNXR95896

3325. L arabinoase extracellular transport
   L-Arabinose [extracellular] → L-Arabinose [cytoplasm]
   MetaNetX MNXR95913

3326. L arabinoase extracellular transport (reversible)
   L-Arabinose [cytoplasm] → L-Arabinose [extracellular]
   MetaNetX MNXR95913

3327. Uptake of arachidate by the enterocytes
   Arachidic Acid [extracellular] + Adenosine Triphosphate [cytoplasm] + Coenzyme A [cytoplasm] + 0.915963 prot_standard [cytoplasm] → Adenosine Monophosphate [cytoplasm] + Arachidoyl Coenzyme A [cytoplasm] + Diphosphate [cytoplasm]
   MetaNetX MNXR95919

3328. Fatty acid transport via diffusion
   Arachidic Acid [extracellular] → Arachidic Acid [cytoplasm]
   MetaNetX MNXR95921

3329. Fatty acid transport via diffusion (reversible)
   Arachidic Acid [cytoplasm] → Arachidic Acid [extracellular]
   MetaNetX MNXR95921

3330. Fatty acid electroneutral transport (reversible)
   Arachidic Acid [extracellular] + Sodium [extracellular] + 284.509 prot_Q4LDG0 [cytoplasm] → Arachidic Acid [cytoplasm] + Sodium [cytoplasm]
   Genes: Slc27a5
   MetaNetX MNXR99453

3331. Fatty acid electroneutral transport
   Arachidic Acid [cytoplasm] + Sodium [cytoplasm] + 284.509 prot_Q4LDG0 [cytoplasm] → Arachidic Acid [extracellular] + Sodium [extracellular]
   Genes: Slc27a5
   MetaNetX MNXR99453

3332. HMR 0287
   Arachidic Acid [cytoplasm] + Adenosine Triphosphate [cytoplasm] + Water [cytoplasm] + 102.315 prot_Q8BPY1 [cytoplasm] → Adenosine Diphosphate [cytoplasm] + Arachidic Acid [extracellular] + Proton [cytoplasm] + Orthophosphate [cytoplasm]
   Genes: Abca1

3333. Transport of ArgAlaAla, Extracellular
   Arginyl-Alanyl-Alanine [extracellular] + Proton [extracellular] + 2.40325 prot_Q14BA3 [cytoplasm] → Arginyl-Alanyl-Alanine [cytoplasm] + Proton [cytoplasm]
   Genes: Slc15a1

3334. Transport of ArgAlaAla, Extracellular (reversible)
   Arginyl-Alanyl-Alanine [cytoplasm] + Proton [cytoplasm] + 2.40325 prot_Q14BA3 [cytoplasm] → Arginyl-Alanyl-Alanine [extracellular] + Proton [extracellular]
   Genes: Slc15a1

3335. Transport of ArgAlaAla, Extracellular
   Arginyl-Alanyl-Alanine [extracellular] + Proton [extracellular] + 0.212594 prot_Q8VEK9 [cytoplasm] → Arginyl-Alanyl-Alanine [cytoplasm] + Proton [cytoplasm]
   Genes: Slc15a2

3336. Transport of ArgAlaAla, Extracellular (reversible)
   Arginyl-Alanyl-Alanine [cytoplasm] + Proton [cytoplasm] + 0.212594 prot_Q8VEK9 [cytoplasm] → Arginyl-Alanyl-Alanine [extracellular] + Proton [extracellular]
   Genes: Slc15a2

3337. Transport of ArgAlaPhe, Extracellular
   Arginyl-Alanine-Phenylalanine [extracellular] + Proton [extracellular] + 2.35993 prot_Q14BA3 [cytoplasm] → Arginyl-Alanine-Phenylalanine [cytoplasm] + Proton [cytoplasm]
   Genes: Slc15a1

3338. Transport of ArgAlaPhe, Extracellular (reversible)
   Arginyl-Alanine-Phenylalanine [cytoplasm] + Proton [cytoplasm] + 2.35993 prot_Q14BA3 [cytoplasm] → Arginyl-Alanine-Phenylalanine [extracellular] + Proton [extracellular]
   Genes: Slc15a1

3339. Transport of ArgAlaPhe, Extracellular
   Arginyl-Alanine-Phenylalanine [extracellular] + Proton [extracellular] + 0.815631 prot_Q8VEK9 [cytoplasm] → Arginyl-Alanine-Phenylalanine [cytoplasm] + Proton [cytoplasm]
   Genes: Slc15a2

3340. Transport of ArgAlaPhe, Extracellular (reversible)
   Arginyl-Alanine-Phenylalanine [cytoplasm] + Proton [cytoplasm] + 0.815631 prot_Q8VEK9 [cytoplasm] → Arginyl-Alanine-Phenylalanine [extracellular] + Proton [extracellular]
   Genes: Slc15a2

3341. Transport of ArgAlaThr, Extracellular
   Arginyl-Alanyl-Threonine [extracellular] + Proton [extracellular] + 3.09499 prot_Q14BA3 [cytoplasm] → Arginyl-Alanyl-Threonine [cytoplasm] + Proton [cytoplasm]
   Genes: Slc15a1

3342. Transport of ArgAlaThr, Extracellular (reversible)
   Arginyl-Alanyl-Threonine [cytoplasm] + Proton [cytoplasm] + 3.09499 prot_Q14BA3 [cytoplasm] → Arginyl-Alanyl-Threonine [extracellular] + Proton [extracellular]
   Genes: Slc15a1

3343. Transport of ArgAlaThr, Extracellular
   Arginyl-Alanyl-Threonine [extracellular] + Proton [extracellular] + 0.313054 prot_Q8VEK9 [cytoplasm] → Arginyl-Alanyl-Threonine [cytoplasm] + Proton [cytoplasm]
   Genes: Slc15a2

3344. Transport of ArgAlaThr, Extracellular (reversible)
   Arginyl-Alanyl-Threonine [cytoplasm] + Proton [cytoplasm] + 0.313054 prot_Q8VEK9 [cytoplasm] → Arginyl-Alanyl-Threonine [extracellular] + Proton [extracellular]
   Genes: Slc15a2

3345. Transport of ArgArgLys, Extracellular
   Arginyl-Arginyl-Lysine [extracellular] + Proton [extracellular] + 2.59925 prot_Q14BA3 [cytoplasm] → Arginyl-Arginyl-Lysine [cytoplasm] + Proton [cytoplasm]
   Genes: Slc15a1

3346. Transport of ArgArgLys, Extracellular (reversible)
   Arginyl-Arginyl-Lysine [cytoplasm] + Proton [cytoplasm] + 2.59925 prot_Q14BA3 [cytoplasm] → Arginyl-Arginyl-Lysine [extracellular] + Proton [extracellular]
   Genes: Slc15a1

3347. Transport of ArgArgLys, Extracellular
   Arginyl-Arginyl-Lysine [extracellular] + Proton [extracellular] + 0.234932 prot_Q8VEK9 [cytoplasm] → Arginyl-Arginyl-Lysine [cytoplasm] + Proton [cytoplasm]
   Genes: Slc15a2

3348. Transport of ArgArgLys, Extracellular (reversible)
   Arginyl-Arginyl-Lysine [cytoplasm] + Proton [cytoplasm] + 0.234932 prot_Q8VEK9 [cytoplasm] → Arginyl-Arginyl-Lysine [extracellular] + Proton [extracellular]
   Genes: Slc15a2

3349. Transport of ArgArgMet, Extracellular
   Arginyl-Arginyl-Metheonine [extracellular] + Proton [extracellular] + 2.35993 prot_Q14BA3 [cytoplasm] → Arginyl-Arginyl-Metheonine [cytoplasm] + Proton [cytoplasm]
   Genes: Slc15a1

3350. Transport of ArgArgMet, Extracellular (reversible)
   Arginyl-Arginyl-Metheonine [cytoplasm] + Proton [cytoplasm] + 2.35993 prot_Q14BA3 [cytoplasm] → Arginyl-Arginyl-Metheonine [extracellular] + Proton [extracellular]
   Genes: Slc15a1

3351. Transport of ArgArgMet, Extracellular
   Arginyl-Arginyl-Metheonine [extracellular] + Proton [extracellular] + 0.815631 prot_Q8VEK9 [cytoplasm] → Arginyl-Arginyl-Metheonine [cytoplasm] + Proton [cytoplasm]
   Genes: Slc15a2

3352. Transport of ArgArgMet, Extracellular (reversible)
   Arginyl-Arginyl-Metheonine [cytoplasm] + Proton [cytoplasm] + 0.815631 prot_Q8VEK9 [cytoplasm] → Arginyl-Arginyl-Metheonine [extracellular] + Proton [extracellular]
   Genes: Slc15a2

3353. Transport of ArgArg, Extracellular
   Arginyl-Arginine [extracellular] + Proton [extracellular] + 2.31296 prot_Q14BA3 [cytoplasm] → Arginyl-Arginine [cytoplasm] + Proton [cytoplasm]
   Genes: Slc15a1

3354. Transport of ArgArg, Extracellular (reversible)
   Arginyl-Arginine [cytoplasm] + Proton [cytoplasm] + 2.31296 prot_Q14BA3 [cytoplasm] → Arginyl-Arginine [extracellular] + Proton [extracellular]
   Genes: Slc15a1

3355. Transport of ArgArg, Extracellular
   Arginyl-Arginine [extracellular] + Proton [extracellular] + 0.136124 prot_Q8VEK9 [cytoplasm] → Arginyl-Arginine [cytoplasm] + Proton [cytoplasm]
   Genes: Slc15a2

3356. Transport of ArgArg, Extracellular (reversible)
   Arginyl-Arginine [cytoplasm] + Proton [cytoplasm] + 0.136124 prot_Q8VEK9 [cytoplasm] → Arginyl-Arginine [extracellular] + Proton [extracellular]
   Genes: Slc15a2

3357. Transport of ArgCysGly, Extracellular
   Arginyl-Cystinyl-Glycine [extracellular] + Proton [extracellular] + 2.35993 prot_Q14BA3 [cytoplasm] → Arginyl-Cystinyl-Glycine [cytoplasm] + Proton [cytoplasm]
   Genes: Slc15a1

3358. Transport of ArgCysGly, Extracellular (reversible)
   Arginyl-Cystinyl-Glycine [cytoplasm] + Proton [cytoplasm] + 2.35993 prot_Q14BA3 [cytoplasm] → Arginyl-Cystinyl-Glycine [extracellular] + Proton [extracellular]
   Genes: Slc15a1

3359. Transport of ArgCysGly, Extracellular
   Arginyl-Cystinyl-Glycine [extracellular] + Proton [extracellular] + 0.815631 prot_Q8VEK9 [cytoplasm] → Arginyl-Cystinyl-Glycine [cytoplasm] + Proton [cytoplasm]
   Genes: Slc15a2

3360. Transport of ArgCysGly, Extracellular (reversible)
   Arginyl-Cystinyl-Glycine [cytoplasm] + Proton [cytoplasm] + 0.815631 prot_Q8VEK9 [cytoplasm] → Arginyl-Cystinyl-Glycine [extracellular] + Proton [extracellular]
   Genes: Slc15a2

3361. Transport of ArgCysSer, Extracellular
   Arginyl-Cystinyl-Serine [extracellular] + Proton [extracellular] + 2.35993 prot_Q14BA3 [cytoplasm] → Arginyl-Cystinyl-Serine [cytoplasm] + Proton [cytoplasm]
   Genes: Slc15a1

3362. Transport of ArgCysSer, Extracellular (reversible)
   Arginyl-Cystinyl-Serine [cytoplasm] + Proton [cytoplasm] + 2.35993 prot_Q14BA3 [cytoplasm] → Arginyl-Cystinyl-Serine [extracellular] + Proton [extracellular]
   Genes: Slc15a1

3363. Transport of ArgCysSer, Extracellular
   Arginyl-Cystinyl-Serine [extracellular] + Proton [extracellular] + 0.815631 prot_Q8VEK9 [cytoplasm] → Arginyl-Cystinyl-Serine [cytoplasm] + Proton [cytoplasm]
   Genes: Slc15a2

3364. Transport of ArgCysSer, Extracellular (reversible)
   Arginyl-Cystinyl-Serine [cytoplasm] + Proton [cytoplasm] + 0.815631 prot_Q8VEK9 [cytoplasm] → Arginyl-Cystinyl-Serine [extracellular] + Proton [extracellular]
   Genes: Slc15a2

3365. Transport of ArgGluGlu, Extracellular
   Arginyl-Glutamyl-Glutamate [extracellular] + Proton [extracellular] + 2.35993 prot_Q14BA3 [cytoplasm] → Arginyl-Glutamyl-Glutamate [cytoplasm] + Proton [cytoplasm]
   Genes: Slc15a1

3366. Transport of ArgGluGlu, Extracellular (reversible)
   Arginyl-Glutamyl-Glutamate [cytoplasm] + Proton [cytoplasm] + 2.35993 prot_Q14BA3 [cytoplasm] → Arginyl-Glutamyl-Glutamate [extracellular] + Proton [extracellular]
   Genes: Slc15a1

3367. Transport of ArgGluGlu, Extracellular
   Arginyl-Glutamyl-Glutamate [extracellular] + Proton [extracellular] + 0.815631 prot_Q8VEK9 [cytoplasm] → Arginyl-Glutamyl-Glutamate [cytoplasm] + Proton [cytoplasm]
   Genes: Slc15a2

3368. Transport of ArgGluGlu, Extracellular (reversible)
   Arginyl-Glutamyl-Glutamate [cytoplasm] + Proton [cytoplasm] + 0.815631 prot_Q8VEK9 [cytoplasm] → Arginyl-Glutamyl-Glutamate [extracellular] + Proton [extracellular]
   Genes: Slc15a2

3369. Transport of ArgGluPro, Extracellular
   Arginyl-Glutamyl-Proline [extracellular] + Proton [extracellular] + 3.0385 prot_Q14BA3 [cytoplasm] → Arginyl-Glutamyl-Proline [cytoplasm] + Proton [cytoplasm]
   Genes: Slc15a1

3370. Transport of ArgGluPro, Extracellular (reversible)
   Arginyl-Glutamyl-Proline [cytoplasm] + Proton [cytoplasm] + 3.0385 prot_Q14BA3 [cytoplasm] → Arginyl-Glutamyl-Proline [extracellular] + Proton [extracellular]
   Genes: Slc15a1

3371. Transport of ArgGluPro, Extracellular
   Arginyl-Glutamyl-Proline [extracellular] + Proton [extracellular] + 0.254014 prot_Q8VEK9 [cytoplasm] → Arginyl-Glutamyl-Proline [cytoplasm] + Proton [cytoplasm]
   Genes: Slc15a2

3372. Transport of ArgGluPro, Extracellular (reversible)
   Arginyl-Glutamyl-Proline [cytoplasm] + Proton [cytoplasm] + 0.254014 prot_Q8VEK9 [cytoplasm] → Arginyl-Glutamyl-Proline [extracellular] + Proton [extracellular]
   Genes: Slc15a2

3373. Transport of ArgGlyGly, Extracellular
   Arginyl-Glycyl-Glycine [extracellular] + Proton [extracellular] + 0.878342 prot_Q14BA3 [cytoplasm] → Arginyl-Glycyl-Glycine [cytoplasm] + Proton [cytoplasm]
   Genes: Slc15a1

3374. Transport of ArgGlyGly, Extracellular (reversible)
   Arginyl-Glycyl-Glycine [cytoplasm] + Proton [cytoplasm] + 0.878342 prot_Q14BA3 [cytoplasm] → Arginyl-Glycyl-Glycine [extracellular] + Proton [extracellular]
   Genes: Slc15a1

3375. Transport of ArgGlyGly, Extracellular
   Arginyl-Glycyl-Glycine [extracellular] + Proton [extracellular] + 0.0705487 prot_Q8VEK9 [cytoplasm] → Arginyl-Glycyl-Glycine [cytoplasm] + Proton [cytoplasm]
   Genes: Slc15a2

3376. Transport of ArgGlyGly, Extracellular (reversible)
   Arginyl-Glycyl-Glycine [cytoplasm] + Proton [cytoplasm] + 0.0705487 prot_Q8VEK9 [cytoplasm] → Arginyl-Glycyl-Glycine [extracellular] + Proton [extracellular]
   Genes: Slc15a2

3377. Transport of ArgHisThr, Extracellular
   Arginyl-Histidyl-Threonine [extracellular] + Proton [extracellular] + 3.74064 prot_Q14BA3 [cytoplasm] → Arginyl-Histidyl-Threonine [cytoplasm] + Proton [cytoplasm]
   Genes: Slc15a1

3378. Transport of ArgHisThr, Extracellular (reversible)
   Arginyl-Histidyl-Threonine [cytoplasm] + Proton [cytoplasm] + 3.74064 prot_Q14BA3 [cytoplasm] → Arginyl-Histidyl-Threonine [extracellular] + Proton [extracellular]
   Genes: Slc15a1

3379. Transport of ArgHisThr, Extracellular
   Arginyl-Histidyl-Threonine [extracellular] + Proton [extracellular] + 0.286656 prot_Q8VEK9 [cytoplasm] → Arginyl-Histidyl-Threonine [cytoplasm] + Proton [cytoplasm]
   Genes: Slc15a2

3380. Transport of ArgHisThr, Extracellular (reversible)
   Arginyl-Histidyl-Threonine [cytoplasm] + Proton [cytoplasm] + 0.286656 prot_Q8VEK9 [cytoplasm] → Arginyl-Histidyl-Threonine [extracellular] + Proton [extracellular]
   Genes: Slc15a2

3381. Transport of ArgLeuPhe, Extracellular
   Arginyl-Leucyl-Phenylalanine [extracellular] + Proton [extracellular] + 2.64448 prot_Q14BA3 [cytoplasm] → Arginyl-Leucyl-Phenylalanine [cytoplasm] + Proton [cytoplasm]
   Genes: Slc15a1

3382. Transport of ArgLeuPhe, Extracellular (reversible)
   Arginyl-Leucyl-Phenylalanine [cytoplasm] + Proton [cytoplasm] + 2.64448 prot_Q14BA3 [cytoplasm] → Arginyl-Leucyl-Phenylalanine [extracellular] + Proton [extracellular]
   Genes: Slc15a1

3383. Transport of ArgLeuPhe, Extracellular
   Arginyl-Leucyl-Phenylalanine [extracellular] + Proton [extracellular] + 0.298694 prot_Q8VEK9 [cytoplasm] → Arginyl-Leucyl-Phenylalanine [cytoplasm] + Proton [cytoplasm]
   Genes: Slc15a2

3384. Transport of ArgLeuPhe, Extracellular (reversible)
   Arginyl-Leucyl-Phenylalanine [cytoplasm] + Proton [cytoplasm] + 0.298694 prot_Q8VEK9 [cytoplasm] → Arginyl-Leucyl-Phenylalanine [extracellular] + Proton [extracellular]
   Genes: Slc15a2

3385. Transport of ArgLysAsp, Extracellular
   Arginyl-Lysyl-Aspartate [extracellular] + Proton [extracellular] + 2.35993 prot_Q14BA3 [cytoplasm] → Arginyl-Lysyl-Aspartate [cytoplasm] + Proton [cytoplasm]
   Genes: Slc15a1

3386. Transport of ArgLysAsp, Extracellular (reversible)
   Arginyl-Lysyl-Aspartate [cytoplasm] + Proton [cytoplasm] + 2.35993 prot_Q14BA3 [cytoplasm] → Arginyl-Lysyl-Aspartate [extracellular] + Proton [extracellular]
   Genes: Slc15a1

3387. Transport of ArgLysAsp, Extracellular
   Arginyl-Lysyl-Aspartate [extracellular] + Proton [extracellular] + 0.815631 prot_Q8VEK9 [cytoplasm] → Arginyl-Lysyl-Aspartate [cytoplasm] + Proton [cytoplasm]
   Genes: Slc15a2

3388. Transport of ArgLysAsp, Extracellular (reversible)
   Arginyl-Lysyl-Aspartate [cytoplasm] + Proton [cytoplasm] + 0.815631 prot_Q8VEK9 [cytoplasm] → Arginyl-Lysyl-Aspartate [extracellular] + Proton [extracellular]
   Genes: Slc15a2

3389. Transport of ArgPheArg, Extracellular
   Arginyl-Phenylalanine-Arginine [extracellular] + Proton [extracellular] + 2.35993 prot_Q14BA3 [cytoplasm] → Arginyl-Phenylalanine-Arginine [cytoplasm] + Proton [cytoplasm]
   Genes: Slc15a1

3390. Transport of ArgPheArg, Extracellular (reversible)
   Arginyl-Phenylalanine-Arginine [cytoplasm] + Proton [cytoplasm] + 2.35993 prot_Q14BA3 [cytoplasm] → Arginyl-Phenylalanine-Arginine [extracellular] + Proton [extracellular]
   Genes: Slc15a1

3391. Transport of ArgPheArg, Extracellular
   Arginyl-Phenylalanine-Arginine [extracellular] + Proton [extracellular] + 0.815631 prot_Q8VEK9 [cytoplasm] → Arginyl-Phenylalanine-Arginine [cytoplasm] + Proton [cytoplasm]
   Genes: Slc15a2

3392. Transport of ArgPheArg, Extracellular (reversible)
   Arginyl-Phenylalanine-Arginine [cytoplasm] + Proton [cytoplasm] + 0.815631 prot_Q8VEK9 [cytoplasm] → Arginyl-Phenylalanine-Arginine [extracellular] + Proton [extracellular]
   Genes: Slc15a2

3393. Transport of ArgProMet, Extracellular
   Arginyl-Prolyl-Methionine [extracellular] + Proton [extracellular] + 2.5634 prot_Q14BA3 [cytoplasm] → Arginyl-Prolyl-Methionine [cytoplasm] + Proton [cytoplasm]
   Genes: Slc15a1

3394. Transport of ArgProMet, Extracellular (reversible)
   Arginyl-Prolyl-Methionine [cytoplasm] + Proton [cytoplasm] + 2.5634 prot_Q14BA3 [cytoplasm] → Arginyl-Prolyl-Methionine [extracellular] + Proton [extracellular]
   Genes: Slc15a1

3395. Transport of ArgProMet, Extracellular
   Arginyl-Prolyl-Methionine [extracellular] + Proton [extracellular] + 0.161566 prot_Q8VEK9 [cytoplasm] → Arginyl-Prolyl-Methionine [cytoplasm] + Proton [cytoplasm]
   Genes: Slc15a2

3396. Transport of ArgProMet, Extracellular (reversible)
   Arginyl-Prolyl-Methionine [cytoplasm] + Proton [cytoplasm] + 0.161566 prot_Q8VEK9 [cytoplasm] → Arginyl-Prolyl-Methionine [extracellular] + Proton [extracellular]
   Genes: Slc15a2

3397. Transport of ArgProThr, Extracellular
   Arginyl-Prolyl-Threonine [extracellular] + Proton [extracellular] + 3.37136 prot_Q14BA3 [cytoplasm] → Arginyl-Prolyl-Threonine [cytoplasm] + Proton [cytoplasm]
   Genes: Slc15a1

3398. Transport of ArgProThr, Extracellular (reversible)
   Arginyl-Prolyl-Threonine [cytoplasm] + Proton [cytoplasm] + 3.37136 prot_Q14BA3 [cytoplasm] → Arginyl-Prolyl-Threonine [extracellular] + Proton [extracellular]
   Genes: Slc15a1

3399. Transport of ArgProThr, Extracellular
   Arginyl-Prolyl-Threonine [extracellular] + Proton [extracellular] + 0.290851 prot_Q8VEK9 [cytoplasm] → Arginyl-Prolyl-Threonine [cytoplasm] + Proton [cytoplasm]
   Genes: Slc15a2

3400. Transport of ArgProThr, Extracellular (reversible)
   Arginyl-Prolyl-Threonine [cytoplasm] + Proton [cytoplasm] + 0.290851 prot_Q8VEK9 [cytoplasm] → Arginyl-Prolyl-Threonine [extracellular] + Proton [extracellular]
   Genes: Slc15a2

3401. Transport of ArgSerSer, Extracellular
   Arginyl-Seryl-Serine [extracellular] + Proton [extracellular] + 4.25498 prot_Q14BA3 [cytoplasm] → Arginyl-Seryl-Serine [cytoplasm] + Proton [cytoplasm]
   Genes: Slc15a1

3402. Transport of ArgSerSer, Extracellular (reversible)
   Arginyl-Seryl-Serine [cytoplasm] + Proton [cytoplasm] + 4.25498 prot_Q14BA3 [cytoplasm] → Arginyl-Seryl-Serine [extracellular] + Proton [extracellular]
   Genes: Slc15a1

3403. Transport of ArgSerSer, Extracellular
   Arginyl-Seryl-Serine [extracellular] + Proton [extracellular] + 0.634995 prot_Q8VEK9 [cytoplasm] → Arginyl-Seryl-Serine [cytoplasm] + Proton [cytoplasm]
   Genes: Slc15a2

3404. Transport of ArgSerSer, Extracellular (reversible)
   Arginyl-Seryl-Serine [cytoplasm] + Proton [cytoplasm] + 0.634995 prot_Q8VEK9 [cytoplasm] → Arginyl-Seryl-Serine [extracellular] + Proton [extracellular]
   Genes: Slc15a2

3405. Transport of ArgtyrVal, Extracellular
   Argtyrval [extracellular] + Proton [extracellular] + 2.35993 prot_Q14BA3 [cytoplasm] → Argtyrval [cytoplasm] + Proton [cytoplasm]
   Genes: Slc15a1

3406. Transport of ArgtyrVal, Extracellular (reversible)
   Argtyrval [cytoplasm] + Proton [cytoplasm] + 2.35993 prot_Q14BA3 [cytoplasm] → Argtyrval [extracellular] + Proton [extracellular]
   Genes: Slc15a1

3407. Transport of ArgtyrVal, Extracellular
   Argtyrval [extracellular] + Proton [extracellular] + 0.815631 prot_Q8VEK9 [cytoplasm] → Argtyrval [cytoplasm] + Proton [cytoplasm]
   Genes: Slc15a2

3408. Transport of ArgtyrVal, Extracellular (reversible)
   Argtyrval [cytoplasm] + Proton [cytoplasm] + 0.815631 prot_Q8VEK9 [cytoplasm] → Argtyrval [extracellular] + Proton [extracellular]
   Genes: Slc15a2

3409. Transport of ArgValCys, Extracellular
   Arginyl-Valyl-Cysteine [extracellular] + Proton [extracellular] + 6.04686 prot_Q14BA3 [cytoplasm] → Arginyl-Valyl-Cysteine [cytoplasm] + Proton [cytoplasm]
   Genes: Slc15a1

3410. Transport of ArgValCys, Extracellular (reversible)
   Arginyl-Valyl-Cysteine [cytoplasm] + Proton [cytoplasm] + 6.04686 prot_Q14BA3 [cytoplasm] → Arginyl-Valyl-Cysteine [extracellular] + Proton [extracellular]
   Genes: Slc15a1

3411. Transport of ArgValCys, Extracellular
   Arginyl-Valyl-Cysteine [extracellular] + Proton [extracellular] + 0.515348 prot_Q8VEK9 [cytoplasm] → Arginyl-Valyl-Cysteine [cytoplasm] + Proton [cytoplasm]
   Genes: Slc15a2

3412. Transport of ArgValCys, Extracellular (reversible)
   Arginyl-Valyl-Cysteine [cytoplasm] + Proton [cytoplasm] + 0.515348 prot_Q8VEK9 [cytoplasm] → Arginyl-Valyl-Cysteine [extracellular] + Proton [extracellular]
   Genes: Slc15a2

3413. Transport of ArgValTrp, Extracellular
   Arginyl-Valyl-Tryptophan [extracellular] + Proton [extracellular] + 5.70016 prot_Q14BA3 [cytoplasm] → Arginyl-Valyl-Tryptophan [cytoplasm] + Proton [cytoplasm]
   Genes: Slc15a1

3414. Transport of ArgValTrp, Extracellular (reversible)
   Arginyl-Valyl-Tryptophan [cytoplasm] + Proton [cytoplasm] + 5.70016 prot_Q14BA3 [cytoplasm] → Arginyl-Valyl-Tryptophan [extracellular] + Proton [extracellular]
   Genes: Slc15a1

3415. Transport of ArgValTrp, Extracellular
   Arginyl-Valyl-Tryptophan [extracellular] + Proton [extracellular] + 0.70348 prot_Q8VEK9 [cytoplasm] → Arginyl-Valyl-Tryptophan [cytoplasm] + Proton [cytoplasm]
   Genes: Slc15a2

3416. Transport of ArgValTrp, Extracellular (reversible)
   Arginyl-Valyl-Tryptophan [cytoplasm] + Proton [cytoplasm] + 0.70348 prot_Q8VEK9 [cytoplasm] → Arginyl-Valyl-Tryptophan [extracellular] + Proton [extracellular]
   Genes: Slc15a2

3417. Transport of D-Arginine, Extracellular
   D-Arginine [extracellular] → D-Arginine [cytoplasm]

3418. Transport of D-Arginine, Extracellular (reversible)
   D-Arginine [cytoplasm] → D-Arginine [extracellular]

3419. Transport of L-Ascorbate by SVCT1 or SVCT2 transporter
   L-Ascorbate [extracellular] + Adenosine Triphosphate [cytoplasm] + Water [cytoplasm] + 2 Sodium [extracellular] + 0.284104 prot_A0A494BAL1 [cytoplasm] → Adenosine Diphosphate [cytoplasm] + L-Ascorbate [cytoplasm] + Proton [cytoplasm] + 2 Sodium [cytoplasm] + Orthophosphate [cytoplasm]
   Genes: Slc23a1
   MetaNetX MNXR138068

3420. L-ascorbate transport via proton symport (reversible)
   L-Ascorbate [cytoplasm] + Sodium [cytoplasm] + 0.665427 prot_A2ANL1 [cytoplasm] → L-Ascorbate [extracellular] + Sodium [extracellular]
   Genes: Slc23a2
   MetaNetX MNXR138071

3421. Transport of L-Ascorbate by SVCT1 or SVCT2 transporter
   L-Ascorbate [extracellular] + Adenosine Triphosphate [cytoplasm] + Water [cytoplasm] + 2 Sodium [extracellular] + 0.665427 prot_A2ANL1 [cytoplasm] → Adenosine Diphosphate [cytoplasm] + L-Ascorbate [cytoplasm] + Proton [cytoplasm] + 2 Sodium [cytoplasm] + Orthophosphate [cytoplasm]
   Genes: Slc23a2
   MetaNetX MNXR138068

3422. L-ascorbate transport via proton symport (reversible)
   L-Ascorbate [cytoplasm] + Sodium [cytoplasm] + 0.284104 prot_A0A494BAL1 [cytoplasm] → L-Ascorbate [extracellular] + Sodium [extracellular]
   Genes: Slc23a1
   MetaNetX MNXR138071

3423. L-ascorbate transport via facilitated diffusion
   L-Ascorbate [extracellular] → L-Ascorbate [cytoplasm]
   MetaNetX MNXR138070

3424. L-ascorbate transport via facilitated diffusion (reversible)
   L-Ascorbate [cytoplasm] → L-Ascorbate [extracellular]
   MetaNetX MNXR138070

3425. L-ascorbate transport via proton symport
   L-Ascorbate [extracellular] + Sodium [extracellular] + 0.665427 prot_A2ANL1 [cytoplasm] → L-Ascorbate [cytoplasm] + Sodium [cytoplasm]
   Genes: Slc23a2
   MetaNetX MNXR138071

3426. L-ascorbate transport via proton symport
   L-Ascorbate [extracellular] + Sodium [extracellular] + 0.284104 prot_A0A494BAL1 [cytoplasm] → L-Ascorbate [cytoplasm] + Sodium [cytoplasm]
   Genes: Slc23a1
   MetaNetX MNXR138071

3427. L-ascorbate transport via proton symport (1:2 ascb/na ratio)
   L-Ascorbate [extracellular] + 2 Sodium [extracellular] + 0.284104 prot_A0A494BAL1 [cytoplasm] → L-Ascorbate [cytoplasm] + 2 Sodium [cytoplasm]
   Genes: Slc23a1
   MetaNetX MNXR138072

3428. Transport of AsnAsnArg, Extracellular
   Asparaginyl-Asparaginyl-Arginine [extracellular] + Proton [extracellular] + 1.69619 prot_Q14BA3 [cytoplasm] → Asparaginyl-Asparaginyl-Arginine [cytoplasm] + Proton [cytoplasm]
   Genes: Slc15a1

3429. Transport of AsnAsnArg, Extracellular (reversible)
   Asparaginyl-Asparaginyl-Arginine [cytoplasm] + Proton [cytoplasm] + 1.69619 prot_Q14BA3 [cytoplasm] → Asparaginyl-Asparaginyl-Arginine [extracellular] + Proton [extracellular]
   Genes: Slc15a1

3430. Transport of AsnAsnArg, Extracellular
   Asparaginyl-Asparaginyl-Arginine [extracellular] + Proton [extracellular] + 0.184805 prot_Q8VEK9 [cytoplasm] → Asparaginyl-Asparaginyl-Arginine [cytoplasm] + Proton [cytoplasm]
   Genes: Slc15a2

3431. Transport of AsnAsnArg, Extracellular (reversible)
   Asparaginyl-Asparaginyl-Arginine [cytoplasm] + Proton [cytoplasm] + 0.184805 prot_Q8VEK9 [cytoplasm] → Asparaginyl-Asparaginyl-Arginine [extracellular] + Proton [extracellular]
   Genes: Slc15a2

3432. Transport of AsnCysCys, Extracellular
   Asparaginyl-Cysteinyl-Cysteine [extracellular] + Proton [extracellular] + 1.91748 prot_Q14BA3 [cytoplasm] → Asparaginyl-Cysteinyl-Cysteine [cytoplasm] + Proton [cytoplasm]
   Genes: Slc15a1

3433. Transport of AsnCysCys, Extracellular (reversible)
   Asparaginyl-Cysteinyl-Cysteine [cytoplasm] + Proton [cytoplasm] + 1.91748 prot_Q14BA3 [cytoplasm] → Asparaginyl-Cysteinyl-Cysteine [extracellular] + Proton [extracellular]
   Genes: Slc15a1

3434. Transport of AsnCysCys, Extracellular
   Asparaginyl-Cysteinyl-Cysteine [extracellular] + Proton [extracellular] + 0.152527 prot_Q8VEK9 [cytoplasm] → Asparaginyl-Cysteinyl-Cysteine [cytoplasm] + Proton [cytoplasm]
   Genes: Slc15a2

3435. Transport of AsnCysCys, Extracellular (reversible)
   Asparaginyl-Cysteinyl-Cysteine [cytoplasm] + Proton [cytoplasm] + 0.152527 prot_Q8VEK9 [cytoplasm] → Asparaginyl-Cysteinyl-Cysteine [extracellular] + Proton [extracellular]
   Genes: Slc15a2

3436. Transport of AsnMetPro, Extracellular
   Asparaginyl-Methionyl-Proline [extracellular] + Proton [extracellular] + 2.00091 prot_Q14BA3 [cytoplasm] → Asparaginyl-Methionyl-Proline [cytoplasm] + Proton [cytoplasm]
   Genes: Slc15a1

3437. Transport of AsnMetPro, Extracellular (reversible)
   Asparaginyl-Methionyl-Proline [cytoplasm] + Proton [cytoplasm] + 2.00091 prot_Q14BA3 [cytoplasm] → Asparaginyl-Methionyl-Proline [extracellular] + Proton [extracellular]
   Genes: Slc15a1

3438. Transport of AsnMetPro, Extracellular
   Asparaginyl-Methionyl-Proline [extracellular] + Proton [extracellular] + 0.214654 prot_Q8VEK9 [cytoplasm] → Asparaginyl-Methionyl-Proline [cytoplasm] + Proton [cytoplasm]
   Genes: Slc15a2

3439. Transport of AsnMetPro, Extracellular (reversible)
   Asparaginyl-Methionyl-Proline [cytoplasm] + Proton [cytoplasm] + 0.214654 prot_Q8VEK9 [cytoplasm] → Asparaginyl-Methionyl-Proline [extracellular] + Proton [extracellular]
   Genes: Slc15a2

3440. Transport of AsnPheAsp, Extracellular
   Asparaginyl-Phenylalanyl-Aspartate [extracellular] + Proton [extracellular] + 2.35993 prot_Q14BA3 [cytoplasm] → Asparaginyl-Phenylalanyl-Aspartate [cytoplasm] + Proton [cytoplasm]
   Genes: Slc15a1

3441. Transport of AsnPheAsp, Extracellular (reversible)
   Asparaginyl-Phenylalanyl-Aspartate [cytoplasm] + Proton [cytoplasm] + 2.35993 prot_Q14BA3 [cytoplasm] → Asparaginyl-Phenylalanyl-Aspartate [extracellular] + Proton [extracellular]
   Genes: Slc15a1

3442. Transport of AsnPheAsp, Extracellular
   Asparaginyl-Phenylalanyl-Aspartate [extracellular] + Proton [extracellular] + 0.815631 prot_Q8VEK9 [cytoplasm] → Asparaginyl-Phenylalanyl-Aspartate [cytoplasm] + Proton [cytoplasm]
   Genes: Slc15a2

3443. Transport of AsnPheAsp, Extracellular (reversible)
   Asparaginyl-Phenylalanyl-Aspartate [cytoplasm] + Proton [cytoplasm] + 0.815631 prot_Q8VEK9 [cytoplasm] → Asparaginyl-Phenylalanyl-Aspartate [extracellular] + Proton [extracellular]
   Genes: Slc15a2

3444. Transport of AsnPheCys, Extracellular
   Asparaginyl-Phenylalanyl-Cysteine [extracellular] + Proton [extracellular] + 1.42874 prot_Q14BA3 [cytoplasm] → Asparaginyl-Phenylalanyl-Cysteine [cytoplasm] + Proton [cytoplasm]
   Genes: Slc15a1

3445. Transport of AsnPheCys, Extracellular (reversible)
   Asparaginyl-Phenylalanyl-Cysteine [cytoplasm] + Proton [cytoplasm] + 1.42874 prot_Q14BA3 [cytoplasm] → Asparaginyl-Phenylalanyl-Cysteine [extracellular] + Proton [extracellular]
   Genes: Slc15a1

3446. Transport of AsnPheCys, Extracellular
   Asparaginyl-Phenylalanyl-Cysteine [extracellular] + Proton [extracellular] + 0.126719 prot_Q8VEK9 [cytoplasm] → Asparaginyl-Phenylalanyl-Cysteine [cytoplasm] + Proton [cytoplasm]
   Genes: Slc15a2

3447. Transport of AsnPheCys, Extracellular (reversible)
   Asparaginyl-Phenylalanyl-Cysteine [cytoplasm] + Proton [cytoplasm] + 0.126719 prot_Q8VEK9 [cytoplasm] → Asparaginyl-Phenylalanyl-Cysteine [extracellular] + Proton [extracellular]
   Genes: Slc15a2

3448. Transport of AsntyrGly, Extracellular
   Asparaginyl-Tyrosyl-Glycine [extracellular] + Proton [extracellular] + 0.724593 prot_Q14BA3 [cytoplasm] → Asparaginyl-Tyrosyl-Glycine [cytoplasm] + Proton [cytoplasm]
   Genes: Slc15a1

3449. Transport of AsntyrGly, Extracellular (reversible)
   Asparaginyl-Tyrosyl-Glycine [cytoplasm] + Proton [cytoplasm] + 0.724593 prot_Q14BA3 [cytoplasm] → Asparaginyl-Tyrosyl-Glycine [extracellular] + Proton [extracellular]
   Genes: Slc15a1

3450. Transport of AsntyrGly, Extracellular
   Asparaginyl-Tyrosyl-Glycine [extracellular] + Proton [extracellular] + 0.0667735 prot_Q8VEK9 [cytoplasm] → Asparaginyl-Tyrosyl-Glycine [cytoplasm] + Proton [cytoplasm]
   Genes: Slc15a2

3451. Transport of AsntyrGly, Extracellular (reversible)
   Asparaginyl-Tyrosyl-Glycine [cytoplasm] + Proton [cytoplasm] + 0.0667735 prot_Q8VEK9 [cytoplasm] → Asparaginyl-Tyrosyl-Glycine [extracellular] + Proton [extracellular]
   Genes: Slc15a2

3452. Transport of AsntyrPhe, Extracellular
   Asparaginyl-Tyrosyl-Phenylalanine [extracellular] + Proton [extracellular] + 1.19647 prot_Q14BA3 [cytoplasm] → Asparaginyl-Tyrosyl-Phenylalanine [cytoplasm] + Proton [cytoplasm]
   Genes: Slc15a1

3453. Transport of AsntyrPhe, Extracellular (reversible)
   Asparaginyl-Tyrosyl-Phenylalanine [cytoplasm] + Proton [cytoplasm] + 1.19647 prot_Q14BA3 [cytoplasm] → Asparaginyl-Tyrosyl-Phenylalanine [extracellular] + Proton [extracellular]
   Genes: Slc15a1

3454. Transport of AsntyrPhe, Extracellular
   Asparaginyl-Tyrosyl-Phenylalanine [extracellular] + Proton [extracellular] + 0.124443 prot_Q8VEK9 [cytoplasm] → Asparaginyl-Tyrosyl-Phenylalanine [cytoplasm] + Proton [cytoplasm]
   Genes: Slc15a2

3455. Transport of AsntyrPhe, Extracellular (reversible)
   Asparaginyl-Tyrosyl-Phenylalanine [cytoplasm] + Proton [cytoplasm] + 0.124443 prot_Q8VEK9 [cytoplasm] → Asparaginyl-Tyrosyl-Phenylalanine [extracellular] + Proton [extracellular]
   Genes: Slc15a2

3456. Transport of AsntyrThr, Extracellular
   Asparaginyl-Tyrosyl-Threonine [extracellular] + Proton [extracellular] + 1.60688 prot_Q14BA3 [cytoplasm] → Asparaginyl-Tyrosyl-Threonine [cytoplasm] + Proton [cytoplasm]
   Genes: Slc15a1

3457. Transport of AsntyrThr, Extracellular (reversible)
   Asparaginyl-Tyrosyl-Threonine [cytoplasm] + Proton [cytoplasm] + 1.60688 prot_Q14BA3 [cytoplasm] → Asparaginyl-Tyrosyl-Threonine [extracellular] + Proton [extracellular]
   Genes: Slc15a1

3458. Transport of AsntyrThr, Extracellular
   Asparaginyl-Tyrosyl-Threonine [extracellular] + Proton [extracellular] + 0.16711 prot_Q8VEK9 [cytoplasm] → Asparaginyl-Tyrosyl-Threonine [cytoplasm] + Proton [cytoplasm]
   Genes: Slc15a2

3459. Transport of AsntyrThr, Extracellular (reversible)
   Asparaginyl-Tyrosyl-Threonine [cytoplasm] + Proton [cytoplasm] + 0.16711 prot_Q8VEK9 [cytoplasm] → Asparaginyl-Tyrosyl-Threonine [extracellular] + Proton [extracellular]
   Genes: Slc15a2

3460. Transport of AspAlaArg, Extracellular
   Asparaginyl-Alanyl-Arginine [extracellular] + Proton [extracellular] + 1.48209 prot_Q14BA3 [cytoplasm] → Asparaginyl-Alanyl-Arginine [cytoplasm] + Proton [cytoplasm]
   Genes: Slc15a1

3461. Transport of AspAlaArg, Extracellular (reversible)
   Asparaginyl-Alanyl-Arginine [cytoplasm] + Proton [cytoplasm] + 1.48209 prot_Q14BA3 [cytoplasm] → Asparaginyl-Alanyl-Arginine [extracellular] + Proton [extracellular]
   Genes: Slc15a1

3462. Transport of AspAlaArg, Extracellular
   Asparaginyl-Alanyl-Arginine [extracellular] + Proton [extracellular] + 0.146623 prot_Q8VEK9 [cytoplasm] → Asparaginyl-Alanyl-Arginine [cytoplasm] + Proton [cytoplasm]
   Genes: Slc15a2

3463. Transport of AspAlaArg, Extracellular (reversible)
   Asparaginyl-Alanyl-Arginine [cytoplasm] + Proton [cytoplasm] + 0.146623 prot_Q8VEK9 [cytoplasm] → Asparaginyl-Alanyl-Arginine [extracellular] + Proton [extracellular]
   Genes: Slc15a2

3464. Transport of AspAsnGlu, Extracellular
   Aspartyl-Asparaginyl-Glutamate [extracellular] + Proton [extracellular] + 2.35993 prot_Q14BA3 [cytoplasm] → Aspartyl-Asparaginyl-Glutamate [cytoplasm] + Proton [cytoplasm]
   Genes: Slc15a1

3465. Transport of AspAsnGlu, Extracellular (reversible)
   Aspartyl-Asparaginyl-Glutamate [cytoplasm] + Proton [cytoplasm] + 2.35993 prot_Q14BA3 [cytoplasm] → Aspartyl-Asparaginyl-Glutamate [extracellular] + Proton [extracellular]
   Genes: Slc15a1

3466. Transport of AspAsnGlu, Extracellular
   Aspartyl-Asparaginyl-Glutamate [extracellular] + Proton [extracellular] + 0.815631 prot_Q8VEK9 [cytoplasm] → Aspartyl-Asparaginyl-Glutamate [cytoplasm] + Proton [cytoplasm]
   Genes: Slc15a2

3467. Transport of AspAsnGlu, Extracellular (reversible)
   Aspartyl-Asparaginyl-Glutamate [cytoplasm] + Proton [cytoplasm] + 0.815631 prot_Q8VEK9 [cytoplasm] → Aspartyl-Asparaginyl-Glutamate [extracellular] + Proton [extracellular]
   Genes: Slc15a2

3468. Transport of AspGluPro, Extracellular
   Aspartyl-Glutamyl-Proline [extracellular] + Proton [extracellular] + 2.4534 prot_Q14BA3 [cytoplasm] → Aspartyl-Glutamyl-Proline [cytoplasm] + Proton [cytoplasm]
   Genes: Slc15a1

3469. Transport of AspGluPro, Extracellular (reversible)
   Aspartyl-Glutamyl-Proline [cytoplasm] + Proton [cytoplasm] + 2.4534 prot_Q14BA3 [cytoplasm] → Aspartyl-Glutamyl-Proline [extracellular] + Proton [extracellular]
   Genes: Slc15a1

3470. Transport of AspGluPro, Extracellular
   Aspartyl-Glutamyl-Proline [extracellular] + Proton [extracellular] + 0.325059 prot_Q8VEK9 [cytoplasm] → Aspartyl-Glutamyl-Proline [cytoplasm] + Proton [cytoplasm]
   Genes: Slc15a2

3471. Transport of AspGluPro, Extracellular (reversible)
   Aspartyl-Glutamyl-Proline [cytoplasm] + Proton [cytoplasm] + 0.325059 prot_Q8VEK9 [cytoplasm] → Aspartyl-Glutamyl-Proline [extracellular] + Proton [extracellular]
   Genes: Slc15a2

3472. Transport of AspGluTrp, Extracellular
   Aspartyl-Glutamyl-Tryptophan [extracellular] + Proton [extracellular] + 3.18991 prot_Q14BA3 [cytoplasm] → Aspartyl-Glutamyl-Tryptophan [cytoplasm] + Proton [cytoplasm]
   Genes: Slc15a1

3473. Transport of AspGluTrp, Extracellular (reversible)
   Aspartyl-Glutamyl-Tryptophan [cytoplasm] + Proton [cytoplasm] + 3.18991 prot_Q14BA3 [cytoplasm] → Aspartyl-Glutamyl-Tryptophan [extracellular] + Proton [extracellular]
   Genes: Slc15a1

3474. Transport of AspGluTrp, Extracellular
   Aspartyl-Glutamyl-Tryptophan [extracellular] + Proton [extracellular] + 0.546142 prot_Q8VEK9 [cytoplasm] → Aspartyl-Glutamyl-Tryptophan [cytoplasm] + Proton [cytoplasm]
   Genes: Slc15a2

Subsystem: Transport, extracellular